# De Novo Triacylglycerol Biosynthesis TG(18:1(9Z)/24:1(15Z)/20:4(5Z,8Z,11Z,14Z)) (SMP0155145)

Organism: Bos taurus
Category: Metabolite Pathway / Metabolic
Propagated by homology from SMP0022356

## Summary
A triglyceride (TG, triacylglycerol, TAG, or triacylglyceride) is an ester derived from glycerol and three fatty acids. Triglycerides are the main constituents of body fat in humans and other animals, as well as vegetable fat. They are also present in the blood to enable the bidirectional transference of adipose fat and blood glucose from the liver, and are a major component of human skin oils. (Wikipedia) De novo biosynthesis of triglycerides is also known as the phosphatidic acid pathway, and it is mainly associated with the liver and adipose tissue. All membrane-localized enzymes are coloured dark green in the image. First, dihydroxyacetone phosphate (or glycerone phosphate) from glycolysis is used by the cytosolic enzyme glycerol-3-phosphate dehydrogenase [NAD(+)] to synthesize sn-glycerol 3-phosphate. Second, the mitochondrial outer membrane enzyme glycerol-3-phosphate acyltransferase esterifies an acyl-group to the sn-1 position of sn-glycerol 3-phosphate to form 1-acyl-sn-glycerol 3-phosphate (lysophosphatidic acid or LPA). The next three steps are localized to the endoplasmic reticulum membrane. The enzyme 1-acyl-sn-glycerol-3-phosphate acyltransferase converts LPA into phosphatidic acid (1,2-diacyl-sn-glycerol 3-phosphate) by esterifying an acyl-group to the sn-2 position of the glycerol backbone. Next, magnesium-dependent phosphatidate phosphatase catalyzes the conversion of phosphatidic acid into diacylglycerol. Last, the enzyme diacylglycerol O-acyltransferase synthesizes triacylglycerol from diacylglycerol and a fatty acyl-CoA.

## Reactions among these elements
1. Dihydroxyacetone phosphate + NADH => Glycerol 3-phosphate + NAD; catalyst: Glycerol-3-phosphate dehydrogenase [NAD(+)], cytoplasmic (GPD1)
2. Oleoyl-CoA + Glycerol 3-phosphate => Coenzyme A + LysoPA(18:1(9Z)/0:0); catalyst: Glycerol-3-phosphate acyltransferase (GNPAT), glycerol-3-phosphate acyltransferase
3. LysoPA(18:1(9Z)/0:0) + Nervonoyl-CoA => Coenzyme A + PA(18:1(9Z)/24:1(15Z)); catalyst: 1-Acyl-sn-glycerol-3-phosphate acyltransferase (AGPAT1)
4. PA(18:1(9Z)/24:1(15Z)) + Water => DG(18:1(9Z)/24:1(15Z)/0:0) + Phosphate; catalyst: Phosphatidate phosphatase
5. DG(18:1(9Z)/24:1(15Z)/0:0) + Arachidonyl-CoA => TG(18:1(9Z)/24:1(15Z)/20:4(5Z,8Z,11Z,14Z)) + Coenzyme A; catalyst: Diacylglycerol O-acyltransferase

## Proteins
Glycerol-3-phosphate dehydrogenase [NAD(+)], cytoplasmic (GPD1, Q5EA88)

## Metabolites
Arachidonyl-CoA; Coenzyme A; DG(18:1(9Z)/24:1(15Z)/0:0); Dihydroxyacetone phosphate; Glycerol 3-phosphate; Hydrogen Ion; LysoPA(18:1(9Z)/0:0); NAD; NADH; Nervonoyl-CoA; Oleoyl-CoA; PA(18:1(9Z)/24:1(15Z)); Phosphate; TG(18:1(9Z)/24:1(15Z)/20:4(5Z,8Z,11Z,14Z)); Water

## References
PMID 16305752, PMID 16276094, PMID 11860120, PMID 19393038, PMID 11827942, PMID 12077321